One subsystem of GCF_964252575.1 (pascalaldo/bigg_models_data), a genome-scale metabolic model of an organism or community that the file does not name: 10 reactions and 6 genes.
The model file names no subsystems; reactions are grouped by the subsystem or pathway that their identifiers have in BiGG, VMH, KEGG or MetaCyc, so a group may be only a fragment of its pathway.

reaction | equation | compartment | EC | gene rule | PMID
Murein D,D-carboxypeptidase (murein5p3p) (periplasm) | H2O + Two linked disacharide pentapeptide and tripeptide murein units (uncrosslinked, middle of chain) -> D-Alanine + Two linked disacharide tetrapeptide and tripeptide murein units (uncrosslinked, middle of chain) | periplasm | 3.4.16.4 | CLOINNGCF_964252575_13680 | -
Murein polymerizing transglycosylase | 2 Undecaprenyl-diphospho-N-acetylmuramoyl-(N-acetylglucosamine)-L-ala-D-glu-meso-2,6-diaminopimeloyl-D-ala-D-ala [cytosol] -> 2 H+ [cytosol] + Two linked disacharide pentapeptide murein units (uncrosslinked, middle of chain) [periplasm] + 2 Undecaprenyl diphosphate [cytosol] | several | - | CLOINNGCF_964252575_02520 or CLOINNGCF_964252575_03895 or CLOINNGCF_964252575_19625 or CLOINNGCF_964252575_19955 or CLOINNGCF_964252575_20310 or (CLOINNGCF_964252575_02520 and CLOINNGCF_964252575_19955) or (CLOINNGCF_964252575_03895 and CLOINNGCF_964252575_20310) or (CLOINNGCF_964252575_19955 and CLOINNGCF_964252575_20310) | -
Murein crosslinking transpeptidase 1A:(A2pm->D-ala) (periplasm) | Two linked disacharide pentapeptide murein units (uncrosslinked, middle of chain) -> D-Alanine + Two disacharide linked murein units, pentapeptide crosslinked tetrapeptide (A2pm->D-ala) (middle of chain) | periplasm | - | CLOINNGCF_964252575_02520 or CLOINNGCF_964252575_20310 | -
Murein D,D-carboxypeptidase (murein5px4p) (periplasm) | H2O + Two disacharide linked murein units, pentapeptide crosslinked tetrapeptide (A2pm->D-ala) (middle of chain) -> D-Alanine + Two disacharide linked murein units, tetrapeptide corsslinked tetrapeptide (A2pm->D-ala) (middle of chain) | periplasm | 3.4.16.4 | CLOINNGCF_964252575_13680 | -
Murein crosslinking transpeptidase 1B:(A2pm->A2pm) (periplasm) | Two linked disacharide pentapeptide murein units (uncrosslinked, middle of chain) -> D-Alanyl-D-alanine + Two disacharide linked murein units, pentapeptide corsslinked tripeptide (A2pm->A2pm) (middle of chain) | periplasm | - | CLOINNGCF_964252575_02520 or CLOINNGCF_964252575_20310 | -
Murein D,D-carboxypeptidase (murein5p5p) (periplasm) | H2O + Two linked disacharide pentapeptide murein units (uncrosslinked, middle of chain) -> D-Alanine + Two linked disacharide pentapeptide and tetrapeptide murein units (uncrosslinked, middle of chain) | periplasm | 3.4.16.4 | CLOINNGCF_964252575_13680 | -
Murein D,D-carboxypeptidase (murein5p4p) (periplasm) | H2O + Two linked disacharide pentapeptide and tetrapeptide murein units (uncrosslinked, middle of chain) -> D-Alanine + Two linked disacharide tetrapeptide murein units (uncrosslinked, middle of chain) | periplasm | 3.4.16.4 | CLOINNGCF_964252575_13680 | -
Murein polymerizing transglycosylase 2 (three linked units) | Two linked disacharide pentapeptide murein units (uncrosslinked, middle of chain) [periplasm] + Undecaprenyl-diphospho-N-acetylmuramoyl-(N-acetylglucosamine)-L-ala-D-glu-meso-2,6-diaminopimeloyl-D-ala-D-ala [cytosol] -> H+ [cytosol] + Three linked disacharide pentapeptide murein units (uncrosslinked, middle of chain) [periplasm] + Undecaprenyl diphosphate [cytosol] | several | - | CLOINNGCF_964252575_02520 or CLOINNGCF_964252575_03895 or CLOINNGCF_964252575_19955 or CLOINNGCF_964252575_20310 or (CLOINNGCF_964252575_02520 and CLOINNGCF_964252575_19955) or (CLOINNGCF_964252575_03895 and CLOINNGCF_964252575_20310) or (CLOINNGCF_964252575_19955 and CLOINNGCF_964252575_20310) | -
Murein crosslinking transpeptidase 1A:(A2pm->D-ala) (periplasm) | Three linked disacharide pentapeptide murein units (uncrosslinked, middle of chain) -> 2 D-Alanine + Three disacharide linked murein units (pentapeptide crosslinked tetrapeptide (A2pm->D-ala) tetrapeptide corsslinked tetrapeptide (A2pm->D-ala)) (middle of chain) | periplasm | - | CLOINNGCF_964252575_02520 or CLOINNGCF_964252575_20310 | -
Murein D,D-carboxypeptidase (murein5px4px4p) (periplasm) | H2O + Three disacharide linked murein units (pentapeptide crosslinked tetrapeptide (A2pm->D-ala) tetrapeptide corsslinked tetrapeptide (A2pm->D-ala)) (middle of chain) -> D-Alanine + Three disacharide linked murein units (tetrapeptide crosslinked tetrapeptide (A2pm->D-ala) & tetrapeptide corsslinked tetrapeptide (A2pm->D-ala)) (middle of chain) | periplasm | 3.4.16.4 | CLOINNGCF_964252575_13680 | -

Subsystem: Murein Biosynthesis